EMBL GEMs Staphylococcus xylosus HKUOPL8: Central Metabolism
Organism: Staphylococcus xylosus HKUOPL8
4 reactions and 4 genes.
The model file names no subsystems; reactions are grouped by the subsystem or pathway that their identifiers have in BiGG, VMH, KEGG or MetaCyc, so a group may be only a fragment of its pathway.

1. Isobutyryl-CoA mutase, EC 5.4.99.13
   Butanoyl-CoA <-> Isobutyryl-CoA  (cytosol)

2. Inositol 2-dehydrogenase, EC 1.1.1.18
   Myo-Inositol + NAD+ -> H+ + NADH + 2-Inosose  (cytosol)
   Genes: WP_038678484.1

3. 3-oxoacid CoA-transferase (Succinyl-CoA: acetoacetate), EC 2.8.3.5
   Acetoacetate + Succinyl-CoA -> Acetoacetyl-CoA + Succinate  (cytosol)
   Genes: DYA11_RS11410 and DYA11_RS11405

4. Pyruvate,phosphate dikinase., EC 2.7.9.1
   ATP + Phosphate + Pyruvate -> AMP + H+ + Phosphoenolpyruvate + Diphosphate  (cytosol)
   Genes: ppdK